Pathway: Citrate cycle (TCA cycle) - Xylella fastidiosa MUL0034
KEGG pathway xfl00020
Organism: Xylella fastidiosa MUL0034 (Prokaryotes > Bacteria > other Gammaproteobacteria > Xylella)
The steps and any description are KEGG's general ones. This genome's genes are matched to them by orthology.
Class: Metabolism > Carbohydrate metabolism

The citrate cycle (TCA cycle, Krebs cycle) is an important aerobic pathway for the final steps of the oxidation of carbohydrates and fatty acids. The cycle starts with acetyl-CoA, the activated form of acetate, derived from glycolysis and pyruvate oxidation for carbohydrates and from beta oxidation of fatty acids. The two-carbon acetyl group in acetyl-CoA is transferred to the four-carbon compound of oxaloacetate to form the six-carbon compound of citrate. In a series of reactions two carbons in citrate are oxidized to CO2 and the reaction pathway supplies NADH for use in the oxidative phosphorylation and other metabolic processes. The pathway also supplies important precursor metabolites including 2-oxoglutarate. At the end of the cycle the remaining four-carbon part is transformed back to oxaloacetate. According to the genome sequence data, many organisms seem to lack genes for the full cycle, but contain genes for specific segments.

Citrate cycle (TCA cycle, Krebs cycle) (module M00009, complete in this genome):
1. Acetyl-CoA + Oxaloacetate <=> Citrate. Citrate + CoA <=> Acetyl-CoA + H2O + Oxaloacetate (R00351, EC 2.3.3.1). Catalysed by citrate synthase: gltA (P303_03695).
2. Citrate <=> Isocitrate. Citrate <=> cis-Aconitate + H2O (R01325, EC 4.2.1.3). Catalysed by aconitate hydratase: P303_10645; aconitate hydratase 2 / 2-methylisocitrate dehydratase: P303_10630. Then: Isocitrate <=> cis-Aconitate + H2O (R01900, EC 4.2.1.3). Catalysed by aconitate hydratase: P303_10645; aconitate hydratase 2 / 2-methylisocitrate dehydratase: P303_10630. Alternatively: Citrate <=> Isocitrate (R01324, EC 4.2.1.3). Catalysed by aconitate hydratase: P303_10645; aconitate hydratase 2 / 2-methylisocitrate dehydratase: P303_10630.
3. Isocitrate => 2-Oxoglutarate. Isocitrate + NADP+ <=> Oxalosuccinate + NADPH + H+ (R01899, EC 1.1.1.42). Catalysed by isocitrate dehydrogenase: P303_12230. Then: Oxalosuccinate <=> 2-Oxoglutarate + CO2 (R00268, EC 1.1.1.42). Catalysed by isocitrate dehydrogenase: P303_12230. Alternatively: Isocitrate + NADP+ <=> 2-Oxoglutarate + CO2 + NADPH + H+ (R00267, EC 1.1.1.42). Catalysed by isocitrate dehydrogenase: P303_12230. Alternatively: Isocitrate + NAD+ <=> 2-Oxoglutarate + CO2 + NADH + H+ (R00709, EC 1.1.1.41). Catalysed by isocitrate dehydrogenase (NAD+): P303_12670.
4. 2-Oxoglutarate + Enzyme N6-(lipoyl)lysine => [Dihydrolipoyllysine-residue succinyltransferase] S-succinyldihydrolipoyllysine. 2-Oxoglutarate + Thiamin diphosphate <=> 3-Carboxy-1-hydroxypropyl-ThPP + CO2 (R00621, EC 1.2.4.2). Catalysed by 2-oxoglutarate dehydrogenase E1 component: P303_03765. Then: 3-Carboxy-1-hydroxypropyl-ThPP + Enzyme N6-(lipoyl)lysine <=> [Dihydrolipoyllysine-residue succinyltransferase] S-succinyldihydrolipoyllysine + Thiamin diphosphate (R03316, EC 1.2.4.2). Catalysed by 2-oxoglutarate dehydrogenase E1 component: P303_03765. Alternatively: 2-Oxoglutarate + Enzyme N6-(lipoyl)lysine <=> [Dihydrolipoyllysine-residue succinyltransferase] S-succinyldihydrolipoyllysine + CO2 (R01700, EC 1.2.4.2). Catalysed by 2-oxoglutarate dehydrogenase E1 component: P303_03765.
5. [Dihydrolipoyllysine-residue succinyltransferase] S-succinyldihydrolipoyllysine <=> Succinyl-CoA + Enzyme N6-(dihydrolipoyl)lysine. Succinyl-CoA + Enzyme N6-(dihydrolipoyl)lysine <=> CoA + [Dihydrolipoyllysine-residue succinyltransferase] S-succinyldihydrolipoyllysine (R02570, EC 2.3.1.61). Catalysed by 2-oxoglutarate dehydrogenase E2 component (dihydrolipoamide succinyltransferase): P303_03760.
6. Enzyme N6-(dihydrolipoyl)lysine <=> Enzyme N6-(lipoyl)lysine. Enzyme N6-(dihydrolipoyl)lysine + NAD+ <=> Enzyme N6-(lipoyl)lysine + NADH + H+ (R07618, EC 1.8.1.4). Catalysed by dihydrolipoyl dehydrogenase: P303_00805, P303_03750.
7. Succinyl-CoA <=> Succinate. ATP + Succinate + CoA <=> ADP + Orthophosphate + Succinyl-CoA (R00405, EC 6.2.1.5). Catalysed by succinyl-CoA synthetase alpha subunit: P303_12905; succinyl-CoA synthetase beta subunit: sucC (P303_12910).
8. Succinate <=> Fumarate. Quinone + Succinate <=> Hydroquinone + Fumarate (R02164, EC 1.3.5.1). Catalysed by succinate dehydrogenase flavoprotein subunit: P303_01220; succinate dehydrogenase iron-sulfur subunit: sdhB (P303_01225); succinate dehydrogenase cytochrome b subunit: P303_01210; succinate dehydrogenase membrane anchor subunit: P303_01215.
9. Fumarate <=> (S)-Malate. (S)-Malate <=> Fumarate + H2O (R01082, EC 4.2.1.2). Catalysed by fumarate hydratase, class I: P303_04985; fumarate hydratase, class II: P303_03785.
10. (S)-Malate => Oxaloacetate. (S)-Malate + NAD+ <=> Oxaloacetate + NADH + H+ (R00342, EC 1.1.1.37). Catalysed by malate dehydrogenase: P303_01950. Alternatively: (S)-Malate + Quinone <=> Oxaloacetate + Hydroquinone (R00361, EC 1.1.5.4). Catalysed by malate dehydrogenase (quinone): P303_10100.

Pyruvate oxidation, pyruvate => acetyl-CoA (module M00307, complete in this genome):
1. Pyruvate + Thiamin diphosphate => 2-(alpha-Hydroxyethyl)thiamine diphosphate. Pyruvate + Thiamin diphosphate <=> 2-(alpha-Hydroxyethyl)thiamine diphosphate + CO2 (R00014, EC 1.2.4.1). Catalysed by pyruvate dehydrogenase E1 component: aceE (P303_07270).
2. 2-(alpha-Hydroxyethyl)thiamine diphosphate + Enzyme N6-(lipoyl)lysine <=> [Dihydrolipoyllysine-residue acetyltransferase] S-acetyldihydrolipoyllysine + Thiamin diphosphate (R03270, EC 1.2.4.1). Catalysed by pyruvate dehydrogenase E1 component: aceE.
3. [Dihydrolipoyllysine-residue acetyltransferase] S-acetyldihydrolipoyllysine <=> Acetyl-CoA + Enzyme N6-(dihydrolipoyl)lysine. Acetyl-CoA + Enzyme N6-(dihydrolipoyl)lysine <=> CoA + [Dihydrolipoyllysine-residue acetyltransferase] S-acetyldihydrolipoyllysine (R02569, EC 2.3.1.12). Catalysed by pyruvate dehydrogenase E2 component (dihydrolipoyllysine-residue acetyltransferase): P303_00810.
- Alternative to steps 1-3: Pyruvate => Acetyl-CoA. Pyruvate + CoA + NAD+ <=> Acetyl-CoA + CO2 + NADH + H+ (R00209, EC 1.2.1.104). Catalysed by pyruvate dehydrogenase E1 component: aceE; dihydrolipoyl dehydrogenase: P303_00805, P303_03750; pyruvate dehydrogenase E2 component (dihydrolipoyllysine-residue acetyltransferase): P303_00810.
4. Enzyme N6-(dihydrolipoyl)lysine <=> Enzyme N6-(lipoyl)lysine. Reaction R07618 (P303_00805, P303_03750), as in step 6 of module M00009.

Compounds on the reference map, across all species:
Pyruvate; Acetyl-CoA; 2-Oxoglutarate; Oxaloacetate; Succinate; Thiamin diphosphate; Phosphoenolpyruvate; Succinyl-CoA; Fumarate; (S)-Malate; Citrate; Isocitrate; cis-Aconitate; 2-(alpha-Hydroxyethyl)thiamine diphosphate; Oxalosuccinate; 3-Carboxy-1-hydroxypropyl-ThPP; Enzyme N6-(lipoyl)lysine; Enzyme N6-(dihydrolipoyl)lysine; [Dihydrolipoyllysine-residue succinyltransferase] S-succinyldihydrolipoyllysine; [Dihydrolipoyllysine-residue acetyltransferase] S-acetyldihydrolipoyllysine

Modules complete in this genome:
- Citrate cycle, first carbon oxidation, oxaloacetate => 2-oxoglutarate (M00010)
- Citrate cycle, second carbon oxidation, 2-oxoglutarate => oxaloacetate (M00011)
- Citrate cycle (TCA cycle, Krebs cycle) (M00009)
- Pyruvate oxidation, pyruvate => acetyl-CoA (M00307)

Related pathways:
- Glycolysis / Gluconeogenesis; Ascorbate and aldarate metabolism; Fatty acid biosynthesis; Oxidative phosphorylation; Arginine biosynthesis; Alanine, aspartate and glutamate metabolism; Valine, leucine and isoleucine degradation; Tyrosine metabolism; D-Amino acid metabolism; Glyoxylate and dicarboxylate metabolism
